Purine metabolism - Rhodococcus aetherivorans PSBB011
KEGG pathway raet00230
Organism: Rhodococcus aetherivorans PSBB011
Projected from a reference pathway through KEGG orthologs, so not all of it need apply to this organism.
Only part of this genome's gene assignments is listed here.
Class: Metabolism > Nucleotide metabolism

Reactions:
- 5'-Phosphoribosyl-N-formylglycinamide => 2-(Formamido)-N1-(5'-phosphoribosyl)acetamidine. ATP + 5'-Phosphoribosyl-N-formylglycinamide + L-Glutamine + H2O <=> ADP + Orthophosphate + 2-(Formamido)-N1-(5'-phosphoribosyl)acetamidine + L-Glutamate (R04463, EC 6.3.5.3). Catalysed by phosphoribosylformylglycinamidine synthase subunit PurS: purS (JQ505_25690); phosphoribosylformylglycinamidine synthase subunit PurQ / glutaminase: purQ (JQ505_25685); phosphoribosylformylglycinamidine synthase subunit PurL: purL (JQ505_25630).
- 1-(5'-Phosphoribosyl)-5-amino-4-imidazolecarboxamide => 1-(5'-Phosphoribosyl)-5-formamido-4-imidazolecarboxamide. 10-Formyltetrahydrofolate + 1-(5'-Phosphoribosyl)-5-amino-4-imidazolecarboxamide <=> Tetrahydrofolate + 1-(5'-Phosphoribosyl)-5-formamido-4-imidazolecarboxamide (R04560, EC 2.1.2.3). Catalysed by phosphoribosylaminoimidazolecarboxamide formyltransferase / IMP cyclohydrolase: purH (JQ505_23985).
- 1-(5'-Phosphoribosyl)-5-formamido-4-imidazolecarboxamide <=> IMP. IMP + H2O <=> 1-(5'-Phosphoribosyl)-5-formamido-4-imidazolecarboxamide (R01127, EC 3.5.4.10). Catalysed by phosphoribosylaminoimidazolecarboxamide formyltransferase / IMP cyclohydrolase: purH.
- Xanthosine 5'-phosphate => GMP. ATP + Xanthosine 5'-phosphate + Ammonia <=> AMP + Diphosphate + GMP (R01230, EC 6.3.5.2). Catalysed by GMP synthase (glutamine-hydrolysing): guaA (JQ505_12770).
- Xanthosine 5'-phosphate => GMP. ATP + Xanthosine 5'-phosphate + L-Glutamine + H2O <=> AMP + Diphosphate + GMP + L-Glutamate (R01231, EC 6.3.5.2). Catalysed by GMP synthase (glutamine-hydrolysing): guaA.
- Hypoxanthine => IMP. IMP + Diphosphate <=> Hypoxanthine + 5-Phospho-alpha-D-ribose 1-diphosphate (R01132, EC 2.4.2.8). Catalysed by hypoxanthine phosphoribosyltransferase: hpt (JQ505_27885).
- Xanthine => Xanthosine 5'-phosphate. Xanthosine 5'-phosphate + Diphosphate <=> Xanthine + 5-Phospho-alpha-D-ribose 1-diphosphate (R02142, EC 2.4.2.8). Catalysed by hypoxanthine phosphoribosyltransferase: hpt.
- Guanine => GMP. GMP + Diphosphate <=> Guanine + 5-Phospho-alpha-D-ribose 1-diphosphate (R01229, EC 2.4.2.8). Catalysed by hypoxanthine phosphoribosyltransferase: hpt.

Modules complete in this genome:
- De novo purine biosynthesis, PRPP + glutamine => IMP (M00048)
